104628.50 (emmamglass/ProbioticsAndWomensHealth): Pentose phosphate pathway
Organism: Helicobacter suis
11 reactions and 12 genes.
The model file names no subsystems; reactions are grouped by the subsystem or pathway that their identifiers have in BiGG, VMH, KEGG or MetaCyc, so a group may be only a fragment of its pathway.
Identifiers like cno:NT01CX_0984 are KEGG genes, often of other species, which seem to stand in for this genome's matching genes.

1. ATP:(R)-glycerate 2-phosphotransferase (rxn27876_c), EC 2.7.1.-, 2.7.1.165, 2.7.1.31
   Glycerate + ATP <-> 2-Phospho-D-glycerate + ADP + H+  (cytosol)
   Genes: cno:NT01CX_0984

2. Phosphoglucomutase (rxn34262_c), EC 5.4.2.2, 5.4.2.7
   Ribose 1-phosphate <-> alpha-D-Ribose 5-phosphate  (cytosol)
   Genes: hfe:HFELIS_08330 or salx:SALLE_v1c03860

3. Transketolase (rxn34273_c), EC 2.2.1.1
   D-Xylulose5-phosphate + alpha-D-Ribose 5-phosphate <-> Sedoheptulose7-phosphate + Glyceraldehyde3-phosphate  (cytosol)
   Genes: hhm:BN341_6620

4. 2-Deoxy-D-Ribose-5-Phosphate Acetaldehyde-Lyase (D-Glyceraldehyde-3-Phosphate-Forming) (rxn00784_c), EC 4.1.2.4
   deoxyribose-5-phosphate <-> Acetaldehyde + Glyceraldehyde3-phosphate  (cytosol)
   Genes: tid:Thein_0176

5. D-Fructose 6-phosphate:D-glyceraldehyde-3-phosphate glycolaldehyde transferase (rxn27536_c), EC 2.2.1.1
   D-Xylulose5-phosphate + D-Erythrose4-phosphate <-> Glyceraldehyde3-phosphate + 6-O-phosphonato-beta-D-fructofuranose  (cytosol)
   Genes: hhm:BN341_6620

6. Transaldolase (rxn33318_c), EC 2.2.1.2
   Glyceraldehyde3-phosphate + Sedoheptulose7-phosphate <-> D-fructose-6-phosphate + D-Erythrose4-phosphate  (cytosol)
   Genes: hhm:BN341_9800

7. Phosphogluconate Dehydrogenase (Decarboxylating) (rxn38009_c), EC 1.1.1.351, 1.1.1.44
   6-Phospho-D-gluconate + NADP <-> D-Ribulose5-phosphate + NADPH + CO2  (cytosol)
   Genes: snu:SPNA45_01674

8. 5-phosphoribose isomerase (rxn38284_c), EC 5.3.1.6
   ribose-5-phosphate <-> D-Ribulose5-phosphate  (cytosol)
   Genes: hbi:HBZC1_03320 or pcay:FRD00_24375

9. Erythrose-4-Phosphate Epimerase (rxn28146_c), EC 5.1.3.1
   D-Ribulose5-phosphate <-> D-Xylulose5-phosphate  (cytosol)
   Genes: hhm:BN341_300

10. D-Glucono-1,5-lactone lactonohydrolase (rxn01107_c), EC 3.1.1.17
   Gluconolactone + H2O <-> GLCN + H+  (cytosol)
   Genes: gmr:GmarT_39380

11. 5-phosphoribose pyrophosphorylase (rxn38273_c), EC 2.7.6.1
   ATP + ribose-5-phosphate <-> AMP + H+ + PRPP  (cytosol)
   Genes: hfe:HFELIS_14940